AGORA2 Bifidobacterium mongoliense DSM 21395: Histidine metabolism
Organism: Bifidobacterium mongoliense DSM 21395
14 reactions and 14 genes.

1. ATP phosphoribosyltransferase, EC 2.4.2.17
   ATP + 5-Phospho-alpha-D-ribose 1-diphosphate => Diphosphate + 1-(5-Phosphoribosyl)-ATP  (cytosol)
   Genes: 547043.8.1280_1.peg

2. phosphoribosyl-ATP pyrophosphatase, EC 3.6.1.31
   H2O + 1-(5-Phosphoribosyl)-ATP => H+ + Diphosphate + 1-(5-Phosphoribosyl)-AMP  (cytosol)
   Genes: 547043.8.1281_4.peg

3. phosphoribosyl-AMP cyclohydrolase, EC 3.5.4.19
   H2O + 1-(5-Phosphoribosyl)-AMP => 1-(5-Phosphoribosyl)-5-[(5-phosphoribosylamino)methylideneamino]imidazole-4-carboxamide  (cytosol)
   Genes: 547043.8.1288_5.peg

4. 1-(5-phosphoribosyl)-5-[(5-phosphoribosylamino)methylideneamino)imidazole-4-carboxamide isomerase, EC 5.3.1.16
   1-(5-Phosphoribosyl)-5-[(5-phosphoribosylamino)methylideneamino]imidazole-4-carboxamide <=> 5-[(5-phospho-1-deoxyribulos-1-ylamino)methylideneamino]-1-(5-phosphoribosyl)imidazole-4-carboxamide  (cytosol)
   Genes: 547043.8.663_6.peg

5. Imidazole-glycerol-3-phosphate synthase, EC 2.4.2.-
   L-glutamine + 5-[(5-phospho-1-deoxyribulos-1-ylamino)methylideneamino]-1-(5-phosphoribosyl)imidazole-4-carboxamide => 5-Amino-1-(5-Phospho-D-ribosyl)imidazole-4-carboxamide + D-erythro-1-(Imidazol-4-yl)glycerol 3-phosphate + L-glutamate + H+  (cytosol)
   Genes: 547043.8.664_7.peg

6. imidazoleglycerol-phosphate dehydratase, EC 4.2.1.19
   D-erythro-1-(Imidazol-4-yl)glycerol 3-phosphate => H2O + 3-(Imidazol-4-yl)-2-oxopropyl phosphate  (cytosol)
   Genes: 547043.8.666_8.peg

7. Histidinol-phosphate aminotransferase (EC 2.6.1.9)
   2-Oxoglutarate + L-Histidinol phosphate <=> L-glutamate + 3-(Imidazol-4-yl)-2-oxopropyl phosphate  (cytosol)
   Genes: 547043.8.667_9.peg

8. formimidoylglutamase, EC 3.5.3.8
   N-Formimidoyl-L-glutamate + H2O + H+ => Formamide + L-glutamate  (cytosol)
   Genes: g.239961.CDS.1533

9. histidinol dehydrogenase, EC 1.1.1.23
   H2O + L-Histidinol + 2 NAD+ => 3 H+ + L-histidine + 2 NADH  (cytosol)
   Genes: 547043.8.668_15.peg

10. Histidine Decarboxylase, EC 4.1.1.22, 4.1.1.28
   H+ + L-histidine => CO2 + Histamine  (cytosol)
   Genes: g.239961.CDS.932

11. L-histidinol:NAD+ oxidoreductase
   L-Histidinol + NAD+ <=> H+ + L-Histidinal + NADH  (cytosol)
   Genes: g.239961.CDS.1673 or g.239961.CDS.1673

12. L-histidinal:NAD+ oxidoreductase
   H2O + L-Histidinal + NAD+ => 2 H+ + L-histidine + NADH  (cytosol)
   Genes: g.239961.CDS.1673 or g.239961.CDS.1673

13. Imidazole Acetaldeyde Dehydrogenase, EC 1.2.1.3
   H2O + imidazole-4-acetaldehyde + NAD+ => 2 H+ + imidazol-4-ylacetate + NADH  (cytosol)
   Genes: g.239961.CDS.1447

14. iad[c] amidohydrolase, EC 3.5.1.4
   H2O + Indole-3-acetamide => indole-3-acetate + Ammonium  (cytosol)
   Genes: g.239961.CDS.103 or g.239961.CDS.175